One subsystem of Model Exported from COBRA Toolbox (emilpaulitz/PCM), a genome-scale metabolic model of an organism or community that the file does not name: 3 reactions and 5 genes.

1. Carbamoyl-phosphate:L-ornithine carbamoyltransferase, EC 2.1.3.3
   L-Ornithine + Carbamoyl phosphate <-> Orthophosphate + L-Citrulline  (chloroplast)
   Genes: EZV62_021366

2. CBP synthase, EC 6.3.5.5
   H2O, water + 2 Adenosine 5-triphosphate + Glutamine + Bicarbonate -> 2 Adenosine 5-diphosphate + Orthophosphate + Glutamate + 2 H+, proton + Carbamoyl phosphate  (chloroplast)
   Genes: lcl_VAHF01000001.1_prot_TXG73923.1_2502 and At3g27740

3. Gln synthetase, EC 6.3.1.2
   Adenosine 5-triphosphate + Ammonia + Glutamate -> Adenosine 5-diphosphate + Orthophosphate + Glutamine + H+, proton  (chloroplast)
   Genes: EZV62_000460 or lcl_VAHF01000001.1_prot_TXG71881.1_460

Subsystem: MetaCyc:ornithine-citrulline shuttle